Tryptophan metabolism in an organism or community that the file does not name
Subsystem of target_model_Cluster01_t1pks_nrps (kaist-sbml/gem), a genome-scale metabolic model of an organism or community that the file does not name. It holds 9 reactions and 11 genes.

1. Indole-3-acetaldehyde:NAD+ oxidoreductase (R02678)
   NAD+ + H2O + indole-3-acetaldehyde <-> (indol-3-yl)acetate + 2 H+ + NADH  (cytoplasm)
   Genes: XNR_RS19840

2. Indole-3-acetamide amidohydrolase (R03096)
   indole-3-acetamide + H2O <-> (indol-3-yl)acetate + Ammonium  (cytoplasm)
   Genes: XNR_RS08575

3. 5-Hydroxyindoleacetaldehyde:NAD+ oxidoreductase (R04903)
   (5-hydroxyindol-3-yl)acetate + 2 H+ + NADH <-> (5-hydroxyindol-3-yl)acetaldehyde + H2O + NAD+  (cytoplasm)
   Genes: XNR_RS19840

4. 2-Amino-3-carboxymuconate semialdehyde carboxy-lyase (R04323)
   aminocarboxymuconate semialdehyde + H+ <-> 2-aminomuconic 6-semialdehyde + CO2  (cytoplasm)
   Genes: XNR_RS10360 or XNR_RS16830 or XNR_RS01895 or XNR_RS16840 or XNR_RS24430

5. L-tryptophan:oxygen 2,3-oxidoreductase (decyclizing) (R00678)
   L-Tryptophan + O2 <-> L-Formylkynurenine  (cytoplasm)
   Genes: XNR_RS21960 or XNR_RS21970

6. N-Formyl-L-kynurenine amidohydrolase (R01959)
   Formate + L-Kynurenine + H+ <-> L-Formylkynurenine + H2O  (cytoplasm)
   Genes: XNR_RS21985

7. Aryl-formylamine amidohydrolase (R04911)
   5-hydroxy-N-formylkynurenine + H2O <-> 5-hydroxy-L-kynurenine + H+ + Formate  (cytoplasm)
   Genes: XNR_RS21985

8. N-Formylanthranilate amidohydrolase (R00988)
   N-Formylanthranilate + H2O <-> Anthranilate + Formate + H+  (cytoplasm)
   Genes: XNR_RS21985

9. L-tryptophan:oxygen 2-oxidoreductase (decarboxylating) (R00679)
   O2 + L-Tryptophan <-> indole-3-acetamide + H2O + CO2  (cytoplasm)
   Genes: XNR_RS26750

Genes: XNR_RS19840, XNR_RS10360, XNR_RS16830, XNR_RS01895, XNR_RS16840, XNR_RS24430, XNR_RS08575, XNR_RS21960, XNR_RS21970, XNR_RS21985, XNR_RS26750